Synechocystis sp. PCC 6803 (cnapy-org/metabolic-pathway-maps): Biotin metabolism
Organism: Synechocystis sp. PCC 6803
3 reactions and 3 genes.

1. 8-amino-7-oxononanoate synthase (AOXSr), EC 2.3.1.47
   L-Alanine + H+ + Pimeloyl-CoA <=> 8-Amino-7-oxononanoate + CO2 + Coenzyme A  (cytosol)
   Genes: bioF

2. Dethiobiotin synthase (DBTS), EC 6.3.3.3
   ATP + CO2 + 7,8-Diaminononanoate <=> ADP + Dethiobiotin + 3 H+ + Phosphate  (cytosol)
   Genes: slr0523

3. Biotin synthase (BTS4), EC 2.8.1.6
   S-Adenosyl-L-methionine + Dethiobiotin + Sulfur => Biotin + 5'-Deoxyadenosine + H+ + L-Methionine  (cytosol)
   Genes: bioB